# Biosynthesis of cofactors - Pseudodesulfovibrio sediminis
KEGG pathway psef01240
Organism: Pseudodesulfovibrio sediminis (Prokaryotes > Bacteria > Thermodesulfobacteriota > Pseudodesulfovibrio)
Derived from the reference map by orthology, which does not show that the pathway is active here.
Class: Pathway map

Menaquinone biosynthesis, futalosine pathway (module M00930, complete in this genome)
1. Chorismate => 3-[(1-Carboxyvinyl)oxy]benzoate. Chorismate <=> 3-[(1-Carboxyvinyl)oxy]benzoate + H2O (R10666, EC 4.2.1.151). Catalysed by chorismate dehydratase: mqnA (PSDVSF_35150).
2. 3-[(1-Carboxyvinyl)oxy]benzoate => 6-Amino-6-deoxyfutalosine. S-Adenosyl-L-methionine + 3-[(1-Carboxyvinyl)oxy]benzoate + H2O <=> 6-Amino-6-deoxyfutalosine + L-Methionine + HCO3- (R10667, EC 2.5.1.120). Catalysed by aminodeoxyfutalosine synthase: mqnE (PSDVSF_35170).
3. 6-Amino-6-deoxyfutalosine => Futalosine. 6-Amino-6-deoxyfutalosine + H2O <=> Futalosine + Ammonia (R10695, EC 3.5.4.40). Catalysed by aminodeoxyfutalosine deaminase: PSDVSF_24530.
4. Futalosine => Dehypoxanthine futalosine. Futalosine + H2O <=> Dehypoxanthine futalosine + Hypoxanthine (R08587, EC 3.2.2.26). Catalysed by futalosine hydrolase: mqnB (PSDVSF_17500).
5. Dehypoxanthine futalosine => Cyclic dehypoxanthine futalosine. Dehypoxanthine futalosine + S-Adenosyl-L-methionine <=> Cyclic dehypoxanthine futalosine + 5'-Deoxyadenosine + L-Methionine (R08588, EC 1.21.98.1). Catalysed by cyclic dehypoxanthinyl futalosine synthase: mqnC (PSDVSF_35160).
6. Cyclic dehypoxanthine futalosine => 1,4-Dihydroxy-6-naphthoate. Cyclic dehypoxanthine futalosine <=> 1,4-Dihydroxy-6-naphthoate + Glycerone (R08589, EC 4.1.99.29). Catalysed by 5,8-dihydroxy-2-naphthoate synthase: mqnD (PSDVSF_35180).

Pyrimidine ribonucleotide biosynthesis, UMP => UDP/UTP,CDP/CTP (module M00052, complete in this genome)
1. UMP <=> UDP. ATP + UMP <=> ADP + UDP (R00158, EC 2.7.4.22). Catalysed by uridylate kinase: pyrH (PSDVSF_00090).
2. UDP <=> UTP. ATP + UDP <=> ADP + UTP (R00156, EC 2.7.4.6). Catalysed by nucleoside-diphosphate kinase: ndk (PSDVSF_04580).
3. UTP => CTP. ATP + UTP + Ammonia <=> ADP + Orthophosphate + CTP (R00571, EC 6.3.4.2). Catalysed by CTP synthase: pyrG (PSDVSF_04950). Alternatively: ATP + UTP + L-Glutamine + H2O <=> ADP + Orthophosphate + CTP + L-Glutamate (R00573, EC 6.3.4.2). Catalysed by CTP synthase: pyrG.
4. CTP <=> CDP. ATP + CDP <=> ADP + CTP (R00570, EC 2.7.4.6). Catalysed by nucleoside-diphosphate kinase: ndk.

NAD biosynthesis, aspartate => quinolinate => NAD (module M00115, complete in this genome)
1. L-Aspartate => Iminoaspartate. L-Aspartate + Oxygen <=> Iminoaspartate + Hydrogen peroxide (R00481, EC 1.4.3.16). Catalysed by L-aspartate oxidase: nadB (PSDVSF_30140).
2. Iminoaspartate => Quinolinate. Quinolinate + 2 H2O + Orthophosphate <=> Iminoaspartate + Glycerone phosphate (R04292, EC 2.5.1.72). Catalysed by quinolinate synthase: nadA (PSDVSF_03130).
3. Quinolinate => Nicotinate D-ribonucleotide. Nicotinate D-ribonucleotide + Diphosphate + CO2 <=> Quinolinate + 5-Phospho-alpha-D-ribose 1-diphosphate (R03348, EC 2.4.2.19). Catalysed by nicotinate-nucleotide pyrophosphorylase (carboxylating): nadC (PSDVSF_03140).
4. Nicotinate D-ribonucleotide => Deamino-NAD+. ATP + Nicotinate D-ribonucleotide <=> Diphosphate + Deamino-NAD+ (R03005, EC 2.7.7.18). Catalysed by nicotinate-nucleotide adenylyltransferase: nadD (PSDVSF_33820).
5. Deamino-NAD+ => NAD+. ATP + Deamino-NAD+ + L-Glutamine + H2O <=> AMP + Diphosphate + NAD+ + L-Glutamate (R00257, EC 6.3.5.1). Catalysed by NAD+ synthase (glutamine-hydrolysing): nadE (PSDVSF_24140).

Adenine ribonucleotide biosynthesis, IMP => ADP,ATP (module M00049, complete in this genome)
1. IMP => N6-(1,2-Dicarboxyethyl)-AMP. GTP + IMP + L-Aspartate <=> GDP + Orthophosphate + N6-(1,2-Dicarboxyethyl)-AMP (R01135, EC 6.3.4.4). Catalysed by adenylosuccinate synthase: purA (PSDVSF_11080).
2. N6-(1,2-Dicarboxyethyl)-AMP => AMP. N6-(1,2-Dicarboxyethyl)-AMP <=> Fumarate + AMP (R01083, EC 4.3.2.2). Catalysed by adenylosuccinate lyase: purB (PSDVSF_16570).
3. AMP => ADP. ATP + AMP <=> 2 ADP (R00127, EC 2.7.4.3). Catalysed by adenylate kinase: adk (PSDVSF_04350).
4. ADP => ATP. ATP + NDP <=> ADP + Nucleoside triphosphate (R00331, EC 2.7.4.6). Catalysed by nucleoside-diphosphate kinase: ndk.

Lipoic acid biosynthesis, plants and bacteria, octanoyl-ACP => dihydrolipoyl-E2/H (module M00881, complete in this genome)
1. Octanoyl-[acp] => [Lipoyl-carrier protein E2]-N6-octanoyl-L-lysine. Octanoyl-[acp] + Lipoyl-carrier protein E2 <=> [Lipoyl-carrier protein E2]-N6-octanoyl-L-lysine + Acyl-carrier protein (R12427, EC 2.3.1.181). Catalysed by lipoyl(octanoyl) transferase: lipB_2 (PSDVSF_34410).
2. [Lipoyl-carrier protein E2]-N6-octanoyl-L-lysine => Enzyme N6-(dihydrolipoyl)lysine. [Lipoyl-carrier protein E2]-N6-octanoyl-L-lysine + [Fe-S] cluster scaffold protein carrying a [4Fe-4S]2+ cluster + 2 S-Adenosyl-L-methionine + 2 Reduced [2Fe-2S] ferredoxin + 8 H+ <=> Enzyme N6-(dihydrolipoyl)lysine + [Fe-S] cluster scaffold protein + 2 Hydrogen sulfide + 4 Fe2+ + 2 L-Methionine + 2 5'-Deoxyadenosine + 2 Oxidized [2Fe-2S] ferredoxin (R12423, EC 2.8.1.8). Catalysed by lipoyl synthase: lipA_1 (PSDVSF_12140), lipA_2 (PSDVSF_34400).
3. From the substrate of step 1: Octanoyl-[acp] => [Glycine cleavage system H]-N6-octanoyl-L-lysine. Octanoyl-[acp] + Glycine cleavage system H <=> [Glycine cleavage system H]-N6-octanoyl-L-lysine + Acyl-carrier protein (R12428, EC 2.3.1.181). Catalysed by lipoyl(octanoyl) transferase: lipB_2.
4. [Glycine cleavage system H]-N6-octanoyl-L-lysine => Dihydrolipoylprotein. [Glycine cleavage system H]-N6-octanoyl-L-lysine + [Fe-S] cluster scaffold protein carrying a [4Fe-4S]2+ cluster + 2 S-Adenosyl-L-methionine + 2 Reduced [2Fe-2S] ferredoxin + 8 H+ <=> Dihydrolipoylprotein + [Fe-S] cluster scaffold protein + 2 Hydrogen sulfide + 4 Fe2+ + 2 L-Methionine + 2 5'-Deoxyadenosine + 2 Oxidized [2Fe-2S] ferredoxin (R12424, EC 2.8.1.8). Catalysed by lipoyl synthase: lipA_1, lipA_2.

Heme biosynthesis, archaea, siroheme => heme (module M00847, complete in this genome)
1. Siroheme => 12,18-Didecarboxysiroheme. Siroheme <=> 12,18-Didecarboxysiroheme + 2 CO2 (R12000, EC 4.1.1.111). Catalysed by siroheme decarboxylase: PSDVSF_18000, PSDVSF_35330.
2. 12,18-Didecarboxysiroheme <=> Fe-coproporphyrin III (R12001). Catalysed by Fe-coproporphyrin III synthase: PSDVSF_35360.
3. Fe-coproporphyrin III => Heme. Fe-coproporphyrin III + 2 S-Adenosyl-L-methionine <=> Heme + 2 CO2 + 2 5'-Deoxyadenosine + 2 L-Methionine (R12002, EC 1.3.98.6). Catalysed by AdoMet-dependent heme synthase: PSDVSF_35340.

Cobalamin biosynthesis, anaerobic, uroporphyrinogen III => sirohydrochlorin => cobyrinate a,c-diamide (module M00924, partly present)
1. Uroporphyrinogen III => Precorrin 2. 2 S-Adenosyl-L-methionine + Uroporphyrinogen III <=> 2 S-Adenosyl-L-homocysteine + Precorrin 2 (R03194, EC 2.1.1.107). Catalysed by uroporphyrinogen III methyltransferase / synthase: PSDVSF_18210.
2. Precorrin 2 => Sirohydrochlorin. Precorrin 2 + NAD+ <=> Sirohydrochlorin + NADH + H+ (R03947, EC 1.3.1.76). Catalysed by precorrin-2 dehydrogenase: PSDVSF_04300.
3. Sirohydrochlorin => Cobalt-sirohydrochlorin. Sirohydrochlorin + Cobalt ion <=> Cobalt-sirohydrochlorin + 2 H+ (R05807, EC 4.99.1.3). Catalysed by sirohydrochlorin cobaltochelatase: cbiKp (PSDVSF_34450).
4. Cobalt-sirohydrochlorin => Cobalt-factor III. Cobalt-sirohydrochlorin + S-Adenosyl-L-methionine <=> Cobalt-factor III + S-Adenosyl-L-homocysteine (R05808, EC 2.1.1.151). Catalysed by precorrin-2/cobalt-factor-2 C20-methyltransferase: cobI (PSDVSF_34460).
5. Cobalt-factor III => Cobalt-precorrin 4. S-Adenosyl-L-methionine + Cobalt-factor III + Reduced acceptor <=> S-Adenosyl-L-homocysteine + Cobalt-precorrin 4 + Acceptor (R11580, EC 2.1.1.272). Catalysed by precorrin-3B C17-methyltransferase / cobalt-factor III methyltransferase: cobJ (PSDVSF_17970).
6. Cobalt-precorrin 4 => Cobalt-precorrin 5A. Cobalt-precorrin 4 + S-Adenosyl-L-methionine <=> Cobalt-precorrin 5A + S-Adenosyl-L-homocysteine (R05810, EC 2.1.1.271). Catalysed by precorrin-4/cobalt-precorrin-4 C11-methyltransferase: cobM (PSDVSF_18170).
7. Cobalt-precorrin 5A => Cobalt-precorrin 5B. Cobalt-precorrin 5A + H2O <=> Cobalt-precorrin 5B + Acetaldehyde (R07772, EC 3.7.1.12). Catalysed by cobalt-precorrin 5A hydrolase: cbiG (PSDVSF_17980).
8. Cobalt-precorrin 5B => Cobalt-precorrin 6. Cobalt-precorrin 5B + S-Adenosyl-L-methionine <=> Cobalt-precorrin 6 + S-Adenosyl-L-homocysteine (R07773, EC 2.1.1.195). Catalysed by cobalt-precorrin-5B (C1)-methyltransferase: cbiD (PSDVSF_18040).
9. Cobalt-precorrin 6 => Cobalt-dihydro-precorrin 6. Reaction R05812. No gene is listed for this step.
10. Cobalt-dihydro-precorrin 6 => Cobalt-precorrin 7. Cobalt-dihydro-precorrin 6 + S-Adenosyl-L-methionine <=> Cobalt-precorrin 7 + S-Adenosyl-L-homocysteine + CO2 (R07774, EC 2.1.1.196). Catalysed by precorrin-6B C5,15-methyltransferase / cobalt-precorrin-6B C5,C15-methyltransferase: cobL (PSDVSF_18070).
11. Cobalt-precorrin 7 => Cobalt-precorrin 8. Cobalt-precorrin 7 + S-Adenosyl-L-methionine <=> Cobalt-precorrin 8 + S-Adenosyl-L-homocysteine (R07775, EC 2.1.1.289). Catalysed by precorrin-6B C5,15-methyltransferase / cobalt-precorrin-6B C5,C15-methyltransferase: cobL.
12. Cobalt-precorrin 8 <=> Cobyrinate (R05814, EC 5.4.99.60). Catalysed by precorrin-8X/cobalt-precorrin-8 methylmutase: cobH (PSDVSF_01230).
13. Cobyrinate => Cob(II)yrinate a,c diamide. Cobyrinate + 2 L-Glutamine + 2 ATP + 2 H2O <=> Cob(II)yrinate a,c diamide + 2 L-Glutamate + 2 ADP + 2 Orthophosphate (R05815, EC 6.3.5.11). Catalysed by cobyrinic acid a,c-diamide synthase: cbiA (PSDVSF_19390), cobB-1 (PSDVSF_27430).

Riboflavin biosynthesis, plants and bacteria, GTP => riboflavin/FMN/FAD (module M00125, partly present)
1. GTP => 2,5-Diamino-6-(5-phospho-D-ribosylamino)pyrimidin-4(3H)-one. GTP + 4 H2O <=> Formate + 2,5-Diamino-6-(5-phospho-D-ribosylamino)pyrimidin-4(3H)-one + 2 Orthophosphate (R00425, EC 3.5.4.25). Catalysed by 3,4-dihydroxy 2-butanone 4-phosphate synthase / GTP cyclohydrolase II: ribAB (PSDVSF_29140).
2. 2,5-Diamino-6-(5-phospho-D-ribosylamino)pyrimidin-4(3H)-one => 5-Amino-6-(5'-phosphoribosylamino)uracil. 2,5-Diamino-6-(5-phospho-D-ribosylamino)pyrimidin-4(3H)-one + H2O <=> 5-Amino-6-(5'-phosphoribosylamino)uracil + Ammonia (R03459, EC 3.5.4.26). Catalysed by diaminohydroxyphosphoribosylaminopyrimidine deaminase / 5-amino-6-(5-phosphoribosylamino)uracil reductase: ribD (PSDVSF_29200).
3. 5-Amino-6-(5'-phosphoribosylamino)uracil => 5-Amino-6-(5'-phospho-D-ribitylamino)uracil. 5-Amino-6-(5'-phospho-D-ribitylamino)uracil + NADP+ <=> 5-Amino-6-(5'-phosphoribosylamino)uracil + NADPH + H+ (R03458, EC 1.1.1.193). Catalysed by diaminohydroxyphosphoribosylaminopyrimidine deaminase / 5-amino-6-(5-phosphoribosylamino)uracil reductase: ribD.
4. 5-Amino-6-(5'-phospho-D-ribitylamino)uracil => 5-Amino-6-(1-D-ribitylamino)uracil. Reaction R07280. No gene is listed for this step.
5. New starting compound: D-Ribulose 5-phosphate => L-3,4-Dihydroxybutan-2-one 4-phosphate. D-Ribulose 5-phosphate <=> L-3,4-Dihydroxybutan-2-one 4-phosphate + Formate (R07281, EC 4.1.99.12). Catalysed by 3,4-dihydroxy 2-butanone 4-phosphate synthase: ribB (PSDVSF_17210); 3,4-dihydroxy 2-butanone 4-phosphate synthase / GTP cyclohydrolase II: ribAB.
6. 5-Amino-6-(1-D-ribitylamino)uracil + L-3,4-Dihydroxybutan-2-one 4-phosphate => 6,7-Dimethyl-8-(D-ribityl)lumazine. 5-Amino-6-(1-D-ribitylamino)uracil + L-3,4-Dihydroxybutan-2-one 4-phosphate <=> 6,7-Dimethyl-8-(D-ribityl)lumazine + 2 H2O + Orthophosphate (R04457, EC 2.5.1.78). Catalysed by 6,7-dimethyl-8-ribityllumazine synthase: ribH (PSDVSF_29150).
7. 6,7-Dimethyl-8-(D-ribityl)lumazine => Riboflavin. 2 6,7-Dimethyl-8-(D-ribityl)lumazine <=> Riboflavin + 5-Amino-6-(1-D-ribitylamino)uracil (R00066, EC 2.5.1.9). Catalysed by riboflavin synthase: ribE (PSDVSF_29190).
8. Riboflavin => FMN. ATP + Riboflavin <=> ADP + FMN (R00549, EC 2.7.1.26). Catalysed by riboflavin kinase / FMN adenylyltransferase: ribF (PSDVSF_32500).
9. FMN => FAD. ATP + FMN <=> Diphosphate + FAD (R00161, EC 2.7.7.2). Catalysed by riboflavin kinase / FMN adenylyltransferase: ribF.

Pimeloyl-ACP biosynthesis, BioC-BioH pathway, malonyl-ACP => pimeloyl-ACP (module M00572, partly present)
1. Malonyl-[acyl-carrier protein] => Malonyl-[acp] methyl ester. Reaction R09543. No gene is listed for this step.
2. Malonyl-[acp] methyl ester => 3-Ketoglutaryl-[acp] methyl ester. Malonyl-[acp] methyl ester + Malonyl-[acyl-carrier protein] <=> 3-Ketoglutaryl-[acp] methyl ester + CO2 + Acyl-carrier protein (R10115, EC 2.3.1.179, 2.3.1.41). Catalysed by 3-oxoacyl-[acyl-carrier-protein] synthase I: fabB (PSDVSF_16760); 3-oxoacyl-[acyl-carrier-protein] synthase II: fabF (PSDVSF_16060), PSDVSF_16780.
3. 3-Ketoglutaryl-[acp] methyl ester => 3-Hydroxyglutaryl-[acp] methyl ester. 3-Ketoglutaryl-[acp] methyl ester + NADPH + H+ <=> 3-Hydroxyglutaryl-[acp] methyl ester + NADP+ (R10116, EC 1.1.1.100). Catalysed by 3-oxoacyl-[acyl-carrier protein] reductase: fabG_1 (PSDVSF_16080), fabG_2 (PSDVSF_16750).
4. 3-Hydroxyglutaryl-[acp] methyl ester => Enoylglutaryl-[acp] methyl ester. 3-Hydroxyglutaryl-[acp] methyl ester <=> Enoylglutaryl-[acp] methyl ester + H2O (R10117, EC 4.2.1.59). Catalysed by 3-hydroxyacyl-[acyl-carrier-protein] dehydratase: fabZ (PSDVSF_05580).
5. Enoylglutaryl-[acp] methyl ester => Glutaryl-[acp] methyl ester. Enoylglutaryl-[acp] methyl ester + NADPH + H+ <=> Glutaryl-[acp] methyl ester + NADP+ (R10118, EC 1.3.1.10). Catalysed by enoyl-[acyl-carrier protein] reductase I: fabI (PSDVSF_22850).
6. Glutaryl-[acp] methyl ester => 3-Ketopimeloyl-[acp] methyl ester. Glutaryl-[acp] methyl ester + Malonyl-[acyl-carrier protein] <=> 3-Ketopimeloyl-[acp] methyl ester + CO2 + Acyl-carrier protein (R10119, EC 2.3.1.179, 2.3.1.41). Catalysed by 3-oxoacyl-[acyl-carrier-protein] synthase I: fabB; 3-oxoacyl-[acyl-carrier-protein] synthase II: fabF, PSDVSF_16780.
7. 3-Ketopimeloyl-[acp] methyl ester => 3-Hydroxypimeloyl-[acp] methyl ester. 3-Ketopimeloyl-[acp] methyl ester + NADPH + H+ <=> 3-Hydroxypimeloyl-[acp] methyl ester + NADP+ (R10120, EC 1.1.1.100). Catalysed by 3-oxoacyl-[acyl-carrier protein] reductase: fabG_1, fabG_2.
8. 3-Hydroxypimeloyl-[acp] methyl ester => Enoylpimeloyl-[acp] methyl ester. 3-Hydroxypimeloyl-[acp] methyl ester <=> Enoylpimeloyl-[acp] methyl ester + H2O (R10121, EC 4.2.1.59). Catalysed by 3-hydroxyacyl-[acyl-carrier-protein] dehydratase: fabZ.
9. Enoylpimeloyl-[acp] methyl ester => Pimeloyl-[acyl-carrier protein] methyl ester. Enoylpimeloyl-[acp] methyl ester + NADPH + H+ <=> Pimeloyl-[acyl-carrier protein] methyl ester + NADP+ (R10122, EC 1.3.1.10). Catalysed by enoyl-[acyl-carrier protein] reductase I: fabI.
10. Pimeloyl-[acyl-carrier protein] methyl ester => Pimeloyl-[acyl-carrier protein]. Reaction R09725. No gene is listed for this step.

Thiamine biosynthesis, prokaryotes, AIR (+ DXP/tyrosine) => TMP/TPP (module M00127, partly present)
1. Sulfur-carrier protein => Adenylyl-[sulfur-carrier protein]. Sulfur-carrier protein + ATP <=> Adenylyl-[sulfur-carrier protein] + Diphosphate (R07459, EC 2.7.7.73). Catalysed by sulfur carrier protein ThiS adenylyltransferase: PSDVSF_09040.
2. Adenylyl-[sulfur-carrier protein] => Thiocarboxy-[sulfur-carrier protein]. Reaction R07461. No gene is listed for this step.
3. New starting compound: L-Tyrosine => Iminoglycine. L-Tyrosine + S-Adenosyl-L-methionine + Reduced acceptor <=> Iminoglycine + 4-Cresol + 5'-Deoxyadenosine + L-Methionine + Acceptor (R10246, EC 4.1.99.19). Catalysed by 2-iminoacetate synthase: thiH (PSDVSF_09050), hydG_1 (PSDVSF_13940), hydG_2 (PSDVSF_31410).
4. 1-Deoxy-D-xylulose 5-phosphate + Iminoglycine + Thiocarboxy-[sulfur-carrier protein] => 2-[(2R,5Z)-2-Carboxy-4-methylthiazol-5(2H)-ylidene]ethyl phosphate. 1-Deoxy-D-xylulose 5-phosphate + Iminoglycine + Thiocarboxy-[sulfur-carrier protein] <=> 2-[(2R,5Z)-2-Carboxy-4-methylthiazol-5(2H)-ylidene]ethyl phosphate + Sulfur-carrier protein + 2 H2O (R10247, EC 2.8.1.10). Catalysed by thiazole synthase: thiG (PSDVSF_09060).
5. 2-[(2R,5Z)-2-Carboxy-4-methylthiazol-5(2H)-ylidene]ethyl phosphate => 2-(2-Carboxy-4-methylthiazol-5-yl)ethyl phosphate. Reaction R09977. No gene is listed for this step.
6. New starting compound: Aminoimidazole ribotide => 4-Amino-2-methyl-5-(phosphooxymethyl)pyrimidine. Aminoimidazole ribotide + S-Adenosyl-L-methionine <=> 4-Amino-2-methyl-5-(phosphooxymethyl)pyrimidine + 5'-Deoxyadenosine + L-Methionine + Formate + CO (R03472, EC 4.1.99.17). Catalysed by phosphomethylpyrimidine synthase: thiC (PSDVSF_09020).
7. 4-Amino-2-methyl-5-(phosphooxymethyl)pyrimidine => 4-Amino-5-hydroxymethyl-2-methylpyrimidine diphosphate. ATP + 4-Amino-2-methyl-5-(phosphooxymethyl)pyrimidine <=> ADP + 4-Amino-5-hydroxymethyl-2-methylpyrimidine diphosphate (R04509, EC 2.7.4.7). Catalysed by hydroxymethylpyrimidine/phosphomethylpyrimidine kinase: PSDVSF_01890.
8. 4-Amino-5-hydroxymethyl-2-methylpyrimidine diphosphate + 2-(2-Carboxy-4-methylthiazol-5-yl)ethyl phosphate => Thiamin monophosphate. 4-Amino-5-hydroxymethyl-2-methylpyrimidine diphosphate + 2-(2-Carboxy-4-methylthiazol-5-yl)ethyl phosphate <=> Thiamin monophosphate + Diphosphate + CO2 (R10712, EC 2.5.1.3). Catalysed by thiamine-phosphate pyrophosphorylase: thiE-1 (PSDVSF_09030).
9. Thiamin monophosphate => Thiamin diphosphate. ATP + Thiamin monophosphate <=> ADP + Thiamin diphosphate (R00617, EC 2.7.4.16). Catalysed by thiamine-monophosphate kinase: thiL (PSDVSF_02630).

Cobalamin biosynthesis, cobyrinate a,c-diamide => cobalamin (module M00122, partly present)
1. Cob(II)yrinate a,c diamide => Adenosyl cobyrinate a,c diamide. Reaction R12184. No gene is listed for this step.
2. Adenosyl cobyrinate a,c diamide => Adenosyl cobyrinate hexaamide. Adenosyl cobyrinate a,c diamide + 4 L-Glutamine + 4 ATP + 4 H2O <=> Adenosyl cobyrinate hexaamide + 4 L-Glutamate + 4 Orthophosphate + 4 ADP (R05225, EC 6.3.5.10). Catalysed by adenosylcobyric acid synthase: cobDQ (PSDVSF_28760).
3. Adenosyl cobyrinate hexaamide => Adenosyl cobinamide. ATP + Adenosyl cobyrinate hexaamide + (R)-1-Aminopropan-2-ol <=> ADP + Orthophosphate + Adenosyl cobinamide (R07302, EC 6.3.1.10). Catalysed by adenosylcobinamide-phosphate synthase: cobD (PSDVSF_04610).
4. Adenosyl cobinamide => Adenosyl cobinamide phosphate. Adenosyl cobinamide + ATP <=> Adenosyl cobinamide phosphate + ADP (R05221, EC 2.7.1.156). Catalysed by adenosylcobinamide kinase / adenosylcobinamide-phosphate guanylyltransferase: cobP (PSDVSF_11770). Alternatively: Adenosyl cobinamide + GTP <=> Adenosyl cobinamide phosphate + GDP (R06558, EC 2.7.1.156). Catalysed by adenosylcobinamide kinase / adenosylcobinamide-phosphate guanylyltransferase: cobP.
  Alternative to steps 3-4: Adenosyl cobyrinate hexaamide => Adenosyl cobinamide phosphate. Adenosyl cobyrinate hexaamide + D-1-Aminopropan-2-ol O-phosphate + ATP <=> Adenosyl cobinamide phosphate + ADP + Orthophosphate (R06529, EC 6.3.1.10). Catalysed by adenosylcobinamide-phosphate synthase: cobD.
5. Adenosyl cobinamide phosphate => Adenosine-GDP-cobinamide. Adenosyl cobinamide phosphate + GTP <=> Adenosine-GDP-cobinamide + Diphosphate (R05222, EC 2.7.7.62). Catalysed by adenosylcobinamide kinase / adenosylcobinamide-phosphate guanylyltransferase: cobP.
6. New starting compound: Dimethylbenzimidazole => N1-(5-Phospho-alpha-D-ribosyl)-5,6-dimethylbenzimidazole. Nicotinate D-ribonucleotide + Dimethylbenzimidazole <=> Nicotinate + N1-(5-Phospho-alpha-D-ribosyl)-5,6-dimethylbenzimidazole + H+ (R04148, EC 2.4.2.21). Catalysed by nicotinate-nucleotide--dimethylbenzimidazole phosphoribosyltransferase: cobT (PSDVSF_28970).
7. N1-(5-Phospho-alpha-D-ribosyl)-5,6-dimethylbenzimidazole => alpha-Ribazole. Reaction R04594. No gene is listed for this step.
8. Adenosine-GDP-cobinamide + alpha-Ribazole => Cobamide coenzyme. Reaction R05223. No gene is listed for this step.

Siroheme biosynthesis, glutamyl-tRNA => siroheme (module M00846, partly present)
1. L-Glutamyl-tRNA(Glu) => (S)-4-Amino-5-oxopentanoate. L-Glutamyl-tRNA(Glu) + NADPH + H+ <=> (S)-4-Amino-5-oxopentanoate + tRNA(Glu) + NADP+ (R04109, EC 1.2.1.70). Catalysed by glutamyl-tRNA reductase: hemA (PSDVSF_04320).
2. (S)-4-Amino-5-oxopentanoate => 5-Aminolevulinate. 5-Aminolevulinate <=> (S)-4-Amino-5-oxopentanoate (R02272, EC 5.4.3.8). Catalysed by glutamate-1-semialdehyde 2,1-aminomutase: hemL (PSDVSF_17990).
3. 5-Aminolevulinate => Porphobilinogen. 2 5-Aminolevulinate <=> Porphobilinogen + 2 H2O (R00036, EC 4.2.1.24). Catalysed by porphobilinogen synthase: hemB (PSDVSF_35350).
4. Porphobilinogen => Hydroxymethylbilane. 4 Porphobilinogen + H2O <=> Hydroxymethylbilane + 4 Ammonia (R00084, EC 2.5.1.61). Catalysed by hydroxymethylbilane synthase: hemC (PSDVSF_29000).
5. Hydroxymethylbilane => Uroporphyrinogen III. Hydroxymethylbilane <=> Uroporphyrinogen III + H2O (R03165, EC 4.2.1.75). Catalysed by uroporphyrinogen III methyltransferase / synthase: PSDVSF_18210.
6. Uroporphyrinogen III => Precorrin 2. Reaction R03194 (PSDVSF_18210), as in step 1 of module M00924.
7. Precorrin 2 => Sirohydrochlorin. Reaction R03947 (PSDVSF_04300), as in step 2 of module M00924.
8. Sirohydrochlorin => Siroheme. Reaction R02864. No gene is listed for this step.

Cobalamin biosynthesis, aerobic, uroporphyrinogen III => precorrin 2 => cobyrinate a,c-diamide (module M00925, partly present)
1. Uroporphyrinogen III => Precorrin 2. Reaction R03194 (PSDVSF_18210), as in step 1 of module M00924.
2. Precorrin 2 => Precorrin 3A. S-Adenosyl-L-methionine + Precorrin 2 <=> S-Adenosyl-L-homocysteine + Precorrin 3A + H+ (R03948, EC 2.1.1.130). Catalysed by precorrin-2/cobalt-factor-2 C20-methyltransferase: cobI.
3. Precorrin 3A => Precorrin 3B. Reaction R05217. No gene is listed for this step.
4. Precorrin 3B => Precorrin 4. S-Adenosyl-L-methionine + Precorrin 3B <=> S-Adenosyl-L-homocysteine + Precorrin 4 (R05180, EC 2.1.1.131). Catalysed by precorrin-3B C17-methyltransferase / cobalt-factor III methyltransferase: cobJ.
5. Precorrin 4 => Precorrin 5. S-Adenosyl-L-methionine + Precorrin 4 <=> S-Adenosyl-L-homocysteine + Precorrin 5 (R05181, EC 2.1.1.133). Catalysed by precorrin-4/cobalt-precorrin-4 C11-methyltransferase: cobM.
6. Precorrin 5 => Precorrin 6X. Reaction R05219. No gene is listed for this step.
7. Precorrin 6X => Precorrin 6Y. Reaction R05150. No gene is listed for this step.
8. Precorrin 6Y => Precorrin 8X. 2 S-Adenosyl-L-methionine + Precorrin 6Y <=> 2 S-Adenosyl-L-homocysteine + Precorrin 8X + CO2 (R05149, EC 2.1.1.132). Catalysed by precorrin-6B C5,15-methyltransferase / cobalt-precorrin-6B C5,C15-methyltransferase: cobL.
9. Precorrin 8X <=> Hydrogenobyrinate (R05177, EC 5.4.99.61). Catalysed by precorrin-8X/cobalt-precorrin-8 methylmutase: cobH.
10. Hydrogenobyrinate => Hydrogenobyrinate a,c diamide. Hydrogenobyrinate + 2 L-Glutamine + 2 ATP + 2 H2O <=> Hydrogenobyrinate a,c diamide + 2 Orthophosphate + 2 L-Glutamate + 2 ADP (R05224, EC 6.3.5.9). Catalysed by cobyrinic acid a,c-diamide synthase: cbiA, cobB-1.
11. Hydrogenobyrinate a,c diamide => Cob(II)yrinate a,c diamide. Reaction R05227. No gene is listed for this step.

De novo pyrimidine biosynthesis, glutamine (+ PRPP) => UMP (module M00051, partly present)
1. L-Glutamine => Carbamoyl phosphate. 2 ATP + L-Glutamine + HCO3- + H2O <=> 2 ADP + Orthophosphate + L-Glutamate + Carbamoyl phosphate (R00575, EC 6.3.5.5). Catalysed by carbamoyl-phosphate synthase large subunit: carB (PSDVSF_09770); carbamoyl-phosphate synthase small subunit: carA (PSDVSF_34610).
2. Carbamoyl phosphate => N-Carbamoyl-L-aspartate. Carbamoyl phosphate + L-Aspartate <=> Orthophosphate + N-Carbamoyl-L-aspartate (R01397, EC 2.1.3.2). Catalysed by aspartate carbamoyltransferase catalytic subunit: pyrB (PSDVSF_24540).
3. N-Carbamoyl-L-aspartate => (S)-Dihydroorotate. (S)-Dihydroorotate + H2O <=> N-Carbamoyl-L-aspartate (R01993, EC 3.5.2.3). Catalysed by dihydroorotase: pyrC (PSDVSF_24550).
4. (S)-Dihydroorotate => Orotate. (S)-Dihydroorotate + NAD+ <=> Orotate + H+ + NADH (R01869, EC 1.3.1.14). Catalysed by dihydroorotate dehydrogenase electron transfer subunit: pyrK (PSDVSF_09690); dihydroorotate dehydrogenase (NAD+) catalytic subunit: pyrD (PSDVSF_09680).
5. Orotate + 5-Phospho-alpha-D-ribose 1-diphosphate => Orotidine 5'-phosphate. Orotidine 5'-phosphate + Diphosphate <=> Orotate + 5-Phospho-alpha-D-ribose 1-diphosphate (R01870, EC 2.4.2.10). Catalysed by orotate phosphoribosyltransferase: pyrE (PSDVSF_16560).
6. Orotidine 5'-phosphate => UMP. Orotidine 5'-phosphate <=> UMP + CO2 (R00965, EC 4.1.1.23). Catalysed by orotidine-5'-phosphate decarboxylase: pyrF (PSDVSF_34360).

Pantothenate biosynthesis, valine/L-aspartate => pantothenate (module M00119, partly present)
1. L-Valine <=> 3-Methyl-2-oxobutanoic acid. L-Valine + 2-Oxoglutarate <=> 3-Methyl-2-oxobutanoic acid + L-Glutamate (R01214, EC 2.6.1.42). Catalysed by branched-chain amino acid aminotransferase: ilvE (PSDVSF_05190), PSDVSF_06910.
2. 3-Methyl-2-oxobutanoic acid => 2-Dehydropantoate. 5,10-Methylenetetrahydrofolate + 3-Methyl-2-oxobutanoic acid + H2O <=> Tetrahydrofolate + 2-Dehydropantoate (R01226, EC 2.1.2.11). Catalysed by 3-methyl-2-oxobutanoate hydroxymethyltransferase: panB (PSDVSF_18280).
3. 2-Dehydropantoate => (R)-Pantoate. Reaction R02472. No gene is listed for this step.
4. New starting compound: L-Aspartate => beta-Alanine. L-Aspartate <=> beta-Alanine + CO2 (R00489, EC 4.1.1.11). Catalysed by aspartate 1-decarboxylase: panD (PSDVSF_32920).
5. (R)-Pantoate + beta-Alanine => Pantothenate. ATP + (R)-Pantoate + beta-Alanine <=> AMP + Diphosphate + Pantothenate (R02473, EC 6.3.2.1). Catalysed by pantoate--beta-alanine ligase: panC (PSDVSF_32930).

C1-unit interconversion, prokaryotes (module M00140, partly present)
1. Tetrahydrofolate => 5,10-Methylenetetrahydrofolate. 5,10-Methylenetetrahydrofolate + Glycine + H2O <=> Tetrahydrofolate + L-Serine (R00945, EC 2.1.2.1). Catalysed by glycine hydroxymethyltransferase: glyA (PSDVSF_16050).
2. 5,10-Methylenetetrahydrofolate <=> 5,10-Methenyltetrahydrofolate. 5,10-Methylenetetrahydrofolate + NADP+ <=> 5,10-Methenyltetrahydrofolate + NADPH (R01220, EC 1.5.1.5). Catalysed by methylenetetrahydrofolate dehydrogenase (NADP+) / methenyltetrahydrofolate cyclohydrolase: folD (PSDVSF_24590).
3. 5,10-Methenyltetrahydrofolate <=> 10-Formyltetrahydrofolate. 5,10-Methenyltetrahydrofolate + H2O <=> 10-Formyltetrahydrofolate + H+ (R01655, EC 3.5.4.9). Catalysed by methylenetetrahydrofolate dehydrogenase (NADP+) / methenyltetrahydrofolate cyclohydrolase: folD.
4. 10-Formyltetrahydrofolate => Tetrahydrofolate. Reaction R00943. No gene is listed for this step.

Further reactions
  L-Glutamate => L-Glutamyl-tRNA(Glu). tRNA(Glu) + L-Glutamate + ATP <=> L-Glutamyl-tRNA(Glu) + Diphosphate + AMP (R05578, EC 6.1.1.17). Catalysed by glutamyl-tRNA synthetase: gltX (PSDVSF_29320).
  Demethylmenaquinol => Menaquinol. Demethylmenaquinol + S-Adenosyl-L-methionine <=> Menaquinol + S-Adenosyl-L-homocysteine (R09736, EC 2.1.1.163). Catalysed by demethylmenaquinone methyltransferase / 2-methoxy-6-polyprenyl-1,4-benzoquinol methylase: ubiE (PSDVSF_17530).
  4-Hydroxybenzoate + all-trans-Polyprenyl diphosphate => 4-Hydroxy-3-polyprenylbenzoate. all-trans-Polyprenyl diphosphate + 4-Hydroxybenzoate <=> 4-Hydroxy-3-polyprenylbenzoate + Diphosphate (R05000, EC 2.5.1.39). Catalysed by 4-hydroxybenzoate polyprenyltransferase: PSDVSF_20110.
  4-Hydroxy-3-polyprenylbenzoate => 2-Polyprenylphenol. 2-Polyprenylphenol + CO2 <=> 4-Hydroxy-3-polyprenylbenzoate (R04985, EC 4.1.1.98). Catalysed by 4-hydroxy-3-polyprenylbenzoate decarboxylase: PSDVSF_09360; flavin prenyltransferase: ubiX (PSDVSF_09390).
  2-Methoxy-6-all-trans-polyprenyl-1,4-benzoquinol => 5-Methoxy-2-methyl-3-(all-trans-polyprenyl)benzene-1,4-diol. S-Adenosyl-L-methionine + 2-Methoxy-6-all-trans-polyprenyl-1,4-benzoquinol <=> S-Adenosyl-L-homocysteine + 5-Methoxy-2-methyl-3-(all-trans-polyprenyl)benzene-1,4-diol (R09737, EC 2.1.1.201). Catalysed by demethylmenaquinone methyltransferase / 2-methoxy-6-polyprenyl-1,4-benzoquinol methylase: ubiE.
  6-(Hydroxymethyl)-7,8-dihydropterin => Dihydropteroate. 6-(Hydroxymethyl)-7,8-dihydropterin + 4-Aminobenzoate <=> Dihydropteroate + H2O (R03066, EC 2.5.1.15). Catalysed by dihydropteroate synthase: folP (PSDVSF_09170).
  6-Hydroxymethyl-7,8-dihydropterin diphosphate => Dihydropteroate. 6-Hydroxymethyl-7,8-dihydropterin diphosphate + 4-Aminobenzoate <=> Diphosphate + Dihydropteroate (R03067, EC 2.5.1.15). Catalysed by dihydropteroate synthase: folP.
  D-Glucose 1-phosphate => UDP-glucose. UTP + D-Glucose 1-phosphate <=> Diphosphate + UDP-glucose (R00289, EC 2.7.7.9). Catalysed by UTP--glucose-1-phosphate uridylyltransferase: galU (PSDVSF_09130), PSDVSF_23620.
  UDP-glucose => UDP-glucuronate. UDP-glucose + H2O + 2 NAD+ <=> UDP-glucuronate + 2 NADH + 2 H+ (R00286, EC 1.1.1.22). Catalysed by UDPglucose 6-dehydrogenase: ugd_1 (PSDVSF_02940), ugd_2 (PSDVSF_23590).
  O-Phospho-4-hydroxy-L-threonine => 2-Amino-3-oxo-4-phosphonooxybutyrate. O-Phospho-4-hydroxy-L-threonine + NAD+ <=> 2-Amino-3-oxo-4-phosphonooxybutyrate + NADH + H+ (R05681, EC 1.1.1.262). Catalysed by 4-hydroxythreonine-4-phosphate dehydrogenase: PSDVSF_34580.
  2-Amino-3-oxo-4-phosphonooxybutyrate => 3-Amino-2-oxopropyl phosphate. 2-Amino-3-oxo-4-phosphonooxybutyrate <=> 3-Amino-2-oxopropyl phosphate + CO2 (R07406, EC 1.1.1.262). Catalysed by 4-hydroxythreonine-4-phosphate dehydrogenase: PSDVSF_34580.
  3-Amino-2-oxopropyl phosphate => Pyridoxine phosphate. 3-Amino-2-oxopropyl phosphate + 1-Deoxy-D-xylulose 5-phosphate <=> Pyridoxine phosphate + Orthophosphate + 2 H2O (R05838, EC 2.6.99.2). Catalysed by pyridoxine 5-phosphate synthase: pdxJ (PSDVSF_02930).
  D-4'-Phosphopantothenate => (R)-4'-Phosphopantothenoyl-L-cysteine. CTP + D-4'-Phosphopantothenate + L-Cysteine <=> CMP + Diphosphate + (R)-4'-Phosphopantothenoyl-L-cysteine (R04231, EC 6.3.2.5). Catalysed by phosphopantothenoylcysteine decarboxylase / phosphopantothenate---cysteine ligase: coaBC (PSDVSF_22680).
  (R)-4'-Phosphopantothenoyl-L-cysteine => Pantetheine 4'-phosphate. (R)-4'-Phosphopantothenoyl-L-cysteine <=> Pantetheine 4'-phosphate + CO2 (R03269, EC 4.1.1.36). Catalysed by phosphopantothenoylcysteine decarboxylase / phosphopantothenate---cysteine ligase: coaBC.
  Pantetheine 4'-phosphate => Dephospho-CoA. ATP + Pantetheine 4'-phosphate <=> Diphosphate + Dephospho-CoA (R03035, EC 2.7.7.3). Catalysed by pantetheine-phosphate adenylyltransferase: coaD (PSDVSF_02420).
  Thiamin monophosphate => Thiamine. Thiamin monophosphate + H2O <=> Thiamine + Orthophosphate (R02135, EC 3.1.3.1). Catalysed by alkaline phosphatase: PSDVSF_15360.
  8-Amino-7-oxononanoate => 7,8-Diaminononanoate. S-Adenosyl-L-methionine + 8-Amino-7-oxononanoate <=> S-Adenosyl-4-methylthio-2-oxobutanoate + 7,8-Diaminononanoate (R03231, EC 2.6.1.62). Catalysed by adenosylmethionine---8-amino-7-oxononanoate aminotransferase: PSDVSF_10090.
  Dethiobiotin => Biotin. Dethiobiotin + Sulfur donor + 2 S-Adenosyl-L-methionine + 2 e- + 2 H+ <=> Biotin + 2 L-Methionine + 2 5'-Deoxyadenosine (R01078, EC 2.8.1.6). Catalysed by biotin synthase: hydE_1 (PSDVSF_13910), bioB (PSDVSF_17680), hydE_2 (PSDVSF_31380).
  (5-Formylfuran-3-yl)methyl phosphate => [5-(Aminomethyl)furan-3-yl]methyl phosphate. (5-Formylfuran-3-yl)methyl phosphate + L-Alanine <=> [5-(Aminomethyl)furan-3-yl]methyl phosphate + Pyruvate (R11038, EC 2.6.1.108). Catalysed by (5-formylfuran-3-yl)methyl phosphate transaminase: PSDVSF_11680.
  Pantothenate => D-4'-Phosphopantothenate. ATP + Pantothenate <=> ADP + D-4'-Phosphopantothenate (R03018, EC 2.7.1.33). Catalysed by type III pantothenate kinase: coaX (PSDVSF_24630).
  GTP => (8S)-3',8-Cyclo-7,8-dihydroguanosine 5'-triphosphate. GTP + S-Adenosyl-L-methionine + Reduced acceptor <=> (8S)-3',8-Cyclo-7,8-dihydroguanosine 5'-triphosphate + 5'-Deoxyadenosine + L-Methionine + Acceptor (R09394, EC 4.1.99.22). Catalysed by GTP 3',8-cyclase: moaA (PSDVSF_29460).
  (8S)-3',8-Cyclo-7,8-dihydroguanosine 5'-triphosphate => Precursor Z. (8S)-3',8-Cyclo-7,8-dihydroguanosine 5'-triphosphate + H2O <=> Precursor Z + Diphosphate (R11372, EC 4.6.1.17). Catalysed by cyclic pyranopterin monophosphate synthase: PSDVSF_06350.
  Adenylated molybdopterin => Molybdoenzyme molybdenum cofactor. Adenylated molybdopterin + Molybdate <=> Molybdoenzyme molybdenum cofactor + AMP + H2O (R09735, EC 2.10.1.1). Catalysed by molybdopterin molybdotransferase: moeA (PSDVSF_11420), PSDVSF_14590.
  7,8-Dihydroneopterin 3'-triphosphate => 7,8-Dihydroneopterin. 7,8-Dihydroneopterin 3'-triphosphate + 3 H2O <=> 7,8-Dihydroneopterin + 3 Orthophosphate (R04620, EC 3.1.3.1). Catalysed by alkaline phosphatase: PSDVSF_15360.
  Chorismate => 4-Amino-4-deoxychorismate. Chorismate + L-Glutamine <=> 4-Amino-4-deoxychorismate + L-Glutamate (R01716, EC 2.6.1.85). Catalysed by para-aminobenzoate synthetase component II: pabA (PSDVSF_23010); para-aminobenzoate synthetase component I: PSDVSF_23000.
  GTP => 7,8-Dihydroneopterin 3'-triphosphate. GTP + H2O <=> 7,8-Dihydroneopterin 3'-triphosphate + Formate (R00424, EC 3.5.4.16). Catalysed by GTP cyclohydrolase IB: PSDVSF_00310.
  7,8-Dihydroneopterin 3'-triphosphate => 6-Pyruvoyltetrahydropterin. 7,8-Dihydroneopterin 3'-triphosphate <=> 6-Pyruvoyltetrahydropterin + Triphosphate (R04286, EC 4.2.3.12). Catalysed by 6-pyruvoyltetrahydropterin/6-carboxytetrahydropterin synthase: PSDVSF_26420.
  4-Methyl-5-(2-phosphooxyethyl)thiazole + 4-Amino-5-hydroxymethyl-2-methylpyrimidine diphosphate => Thiamin monophosphate. 4-Amino-5-hydroxymethyl-2-methylpyrimidine diphosphate + 4-Methyl-5-(2-phosphooxyethyl)thiazole <=> Diphosphate + Thiamin monophosphate (R03223, EC 2.5.1.3). Catalysed by thiamine-phosphate pyrophosphorylase: thiE-1.
  NAD+ => NADP+. ATP + NAD+ <=> ADP + NADP+ (R00104, EC 2.7.1.23). Catalysed by NAD+ kinase: nadK (PSDVSF_11910).
  6-Hydroxymethyl-7,8-dihydropterin diphosphate => N-[(7,8-Dihydropterin-6-yl)methyl]-4-(beta-D-ribofuranosyl)aniline 5'-phosphate. 6-Hydroxymethyl-7,8-dihydropterin diphosphate + 4-(beta-D-Ribofuranosyl)aniline 5'-phosphate <=> N-[(7,8-Dihydropterin-6-yl)methyl]-4-(beta-D-ribofuranosyl)aniline 5'-phosphate + Diphosphate (R10339, EC 2.5.1.105). Catalysed by 7,8-dihydropterin-6-yl-methyl-4-(beta-D-ribofuranosyl)aminobenzene 5'-phosphate synthase: PSDVSF_21780.
  UDP-glucuronate <=> UDP-D-galacturonate (R01385, EC 5.1.3.6). Catalysed by UDP-glucuronate 4-epimerase: PSDVSF_22650.
  4-Amino-5-hydroxymethyl-2-methylpyrimidine => 4-Amino-2-methyl-5-(phosphooxymethyl)pyrimidine. ATP + 4-Amino-5-hydroxymethyl-2-methylpyrimidine <=> ADP + 4-Amino-2-methyl-5-(phosphooxymethyl)pyrimidine (R03471, EC 2.7.1.49). Catalysed by hydroxymethylpyrimidine/phosphomethylpyrimidine kinase: PSDVSF_01890.
  Enzyme N6-(dihydrolipoyl)lysine <=> Enzyme N6-(lipoyl)lysine. Enzyme N6-(dihydrolipoyl)lysine + NAD+ <=> Enzyme N6-(lipoyl)lysine + NADH + H+ (R07618, EC 1.8.1.4). Catalysed by dihydrolipoyl dehydrogenase: lpdA (PSDVSF_00250).
  L-Methionine => S-Adenosyl-L-methionine. Orthophosphate + Diphosphate + S-Adenosyl-L-methionine <=> ATP + L-Methionine + H2O (R00177, EC 2.5.1.6). Catalysed by S-adenosylmethionine synthetase: metK (PSDVSF_32910).
  L-Cysteine => [Enzyme]-S-sulfanylcysteine. [Enzyme]-cysteine + L-Cysteine <=> [Enzyme]-S-sulfanylcysteine + L-Alanine (R07460, EC 2.8.1.7). Catalysed by cysteine desulfurase: PSDVSF_03250.
  Octanoic acid => [Lipoyl-carrier protein E2]-N6-octanoyl-L-lysine. ATP + Octanoic acid + Lipoyl-carrier protein E2 <=> [Lipoyl-carrier protein E2]-N6-octanoyl-L-lysine + AMP + Diphosphate (R12429, EC 6.3.1.20). Catalysed by lipoate---protein ligase: lplA (PSDVSF_04030).

Other genes on the map
  folK (PSDVSF_04160): 2-amino-4-hydroxy-6-hydroxymethyldihydropteridine diphosphokinase [K00950; EC 2.7.6.3]

Modules complete in this genome
  Adenine ribonucleotide biosynthesis, IMP => ADP,ATP (M00049)
  Pyrimidine ribonucleotide biosynthesis, UMP => UDP/UTP,CDP/CTP (M00052)
  NAD biosynthesis, aspartate => quinolinate => NAD (M00115)
  Heme biosynthesis, archaea, siroheme => heme (M00847)
  Lipoic acid biosynthesis, plants and bacteria, octanoyl-ACP => dihydrolipoyl-E2/H (M00881)
  Menaquinone biosynthesis, futalosine pathway (M00930)
